Nitrogen cycle - Glaesserella parasuis ZJ0906
KEGG pathway hpaz01310
Organism: Glaesserella parasuis ZJ0906 (Prokaryotes > Bacteria > other Gammaproteobacteria > Glaesserella)
Genes are placed on KEGG's reference pathway by orthology. The organism may not use every step.
Class: Pathway map

Dissimilatory nitrate reduction, nitrate => ammonia (module M00530, partly present)
1. Nitrate => Nitrite. Nitrite + Acceptor + H2O <=> Nitrate + Reduced acceptor (R00798, EC 1.7.99.-). Catalysed by nitrate reductase (cytochrome): K756_11935; nitrate reductase (cytochrome), electron transfer subunit: K756_11920. Alternatively: 2 Ferrocytochrome + Nitrate <=> 2 Ferricytochrome + Nitrite + H2O (R03071, EC 1.9.6.1). Catalysed by nitrate reductase (cytochrome): K756_11935.
2. Nitrite => Ammonia. Ammonia + 2 H2O + 6 Ferricytochrome c <=> Nitrite + 6 Ferrocytochrome c + 6 H+ (R05712, EC 1.7.2.2). Catalysed by nitrite reductase (cytochrome c-552): nrfA (K756_01330).
